A KEGG organism pathway
Organism: Mycobacteroides abscessus subsp. bolletii 50594 (Prokaryotes > Bacteria > Actinomycetota > Mycobacteroides)
The steps and any description are KEGG's general ones. This genome's genes are matched to them by orthology.

Reaction sequence 1
1. Sulfate => Adenylyl sulfate. ATP + Sulfate <=> Diphosphate + Adenylyl sulfate (R00529, EC 2.7.7.4). Catalysed by bifunctional enzyme CysN/CysC: MASS_1640, MASS_4181; sulfate adenylyltransferase subunit 1: MASS_1752; sulfate adenylyltransferase subunit 2: MASS_1641, MASS_1753, MASS_4180.
2. Adenylyl sulfate => 3'-Phosphoadenylyl sulfate. ATP + Adenylyl sulfate <=> ADP + 3'-Phosphoadenylyl sulfate (R00509, EC 2.7.1.25). Catalysed by bifunctional enzyme CysN/CysC: MASS_1640, MASS_4181.
3. 3'-Phosphoadenylyl sulfate => Sulfite. Thioredoxin + 3'-Phosphoadenylyl sulfate <=> Thioredoxin disulfide + Sulfite + Adenosine 3',5'-bisphosphate (R02021, EC 1.8.4.8). Catalysed by phosphoadenosine phosphosulfate reductase: MASS_1754.
4. Sulfite => Hydrogen sulfide. Hydrogen sulfide + 3 NADP+ + 3 H2O <=> Sulfite + 3 NADPH + 3 H+ (R00858, EC 1.8.1.2). Catalysed by sulfite reductase (NADPH) flavoprotein alpha-component: MASS_2359, MASS_2406, MASS_2413. Alternatively: Hydrogen sulfide + 6 Oxidized ferredoxin + 3 H2O <=> Sulfite + 6 Reduced ferredoxin + 6 H+ (R00859, EC 1.8.7.1). Catalysed by sulfite reductase (ferredoxin): MASS_1755.

Further reactions
* Hydrogen sulfide => L-Cysteine. O-Acetyl-L-serine + Hydrogen sulfide <=> L-Cysteine + Acetate (R00897, EC 2.5.1.47). Catalysed by cysteine synthase: MASS_0414.

Other genes on the map
* MASS_4782: putative terminal quinol oxidase, subunit I [K05908; EC 1.8.5.2]
* MASS_1869: thiosulfate dehydrogenase (quinone) large subunit [K16937; EC 1.8.5.2]

This pathway is Sulfur cycle - Mycobacteroides abscessus subsp. bolletii 50594.
KEGG pathway mabb01320
Class: Pathway map

Modules complete in this genome
* Assimilatory sulfate reduction, sulfate => H2S (M00176)
